# Bacterial secretion system - Winogradskyella sp. J14-2
KEGG pathway wij03070
Organism: Winogradskyella sp. J14-2 (Prokaryotes > Bacteria > Bacteroidota > Winogradskyella)
Projected from a reference pathway through KEGG orthologs, so not all of it need apply to this organism.
Class: Environmental Information Processing > Membrane transport

[Genes]
- BWZ20_10670: transporter [K12340]
- BWZ20_05570: transporter [K12340]
- BWZ20_12520: protein translocase subunit SecDF [K12257]
- BWZ20_04930: preprotein translocase subunit SecE [K03073]
- BWZ20_05665: preprotein translocase subunit SecG [K03075]
- BWZ20_12230: preprotein translocase subunit SecY [K03076]
- BWZ20_13720: preprotein translocase subunit YajC [K03210]
- BWZ20_04420: membrane protein insertase YidC [K03217]
- secA (BWZ20_04305): preprotein translocase subunit SecA [K03070; EC 7.4.2.8]
- BWZ20_04615: signal recognition particle-docking protein FtsY [K03110]
- BWZ20_12425: signal recognition particle protein [K03106; EC 3.6.5.4]
- BWZ20_09195: Sec-independent protein translocase TatA [K03116]
- BWZ20_05935: Sec-independent protein translocase TatA [K03116]
- BWZ20_04095: twin arginine-targeting protein translocase TatC [K03118]
